Pyrimidine metabolism in Staphylococcus aureus subsp. aureus N315
Subsystem of Staphylococcus aureus subsp. aureus N315 (matthiaskoenig/cy3sbml), a genome-scale metabolic model of Staphylococcus aureus subsp. aureus N315. It holds 3 reactions and 3 genes.
The model file names no subsystems; reactions are grouped by the subsystem or pathway that their identifiers have in BiGG, VMH, KEGG or MetaCyc, so a group may be only a fragment of its pathway.

- H2O + H+ + dCMP ⇌ dUMP + Ammonium in the cytosol. R dCMP - deaminase (EC 3.5.4.12), encoded by SA_RS08000.
- Cytosine + alpha-D-Ribose 1-phosphate → Phosphate + Cytidine in the cytosol. pyrimidine-nucleoside phosphorylase (cytosine) (EC 2.4.2.2), encoded by deoA.
- Uridine + ITP → H+ + UMP + IDP in the cytosol. uridine kinase (ITP:Uridine) (EC 2.7.1.48), encoded by SA_RS08115.

Genes: SA_RS08000, deoA, SA_RS08115